485.9947 (emmamglass/PATHGENN): Tryptophan metabolism
Organism: Neisseria gonorrhoeae
6 reactions and 6 genes.
The model file names no subsystems; reactions are grouped by the subsystem or pathway that their identifiers have in BiGG, VMH, KEGG or MetaCyc, so a group may be only a fragment of its pathway.
Identifiers like vei:Veis_0353 are KEGG genes, often of other species, which seem to stand in for this genome's matching genes.

1. Indole Acetamide Hydrolase, EC 3.5.1.4
   Indole-3-acetamide + H2O -> Indoleacetate + NH3  (cytosol)
   Genes: vei:Veis_0353

2. 3-Indoleacetonitrile aminohydrolase, EC 3.5.5.1
   3-Indoleacetonitrile + 2 H2O <-> NH3 + Indoleacetate  (cytosol)
   Genes: pse:NH8B_1273

3. 2-Aminomuconate Aminohydrolase, EC 3.5.99.5
   o-Aminomuconate + H2O -> 4-Oxalocrotonate + NH3  (cytosol)
   Genes: thes:FHQ07_01255

4. Hydorogen-peroxide:hydrogen-peroxide oxidoreductase, EC 1.11.1.21, 1.11.1.6
   2 3-Hydroxyanthranilate + 4 O2 -> 2 O2- + Cinnavalininate + 2 H2O2 + 2 H+  (cytosol)
   Genes: ngk:NGK_2512

5. 2-Oxoadipate Dehydrogenase Complex, EC 1.2.4.2, 1.8.1.4, 2.3.1.61
   2-Oxoadipate + NAD + CoA <-> Glutaryl-CoA + NADH + CO2  (cytosol)
   Genes: ngk:NGK_0882

6. 3-Hydroxyanthranilate:oxygen 3,4-oxidoreductase (decyclizing), EC 1.13.11.6
   O2 + 3-Hydroxyanthranilate -> 2-Amino-3-carboxymuconate semialdehyde  (cytosol)
   Genes: rhz:RHPLAN_14590